One subsystem of AGORA2 Salmonella enterica subsp enterica serovar Enteritidis str 629164 26, a genome-scale metabolic model of Salmonella enterica subsp enterica serovar Enteritidis str 629164 26, version 2.01: 9 reactions and 8 genes.

1. Ferrochelatase, Cytosol
   Fe2+ + Protoporphyrin → 2 H+ + Protoheme  (cytosol)
   Genes: SEEE6426_RS39980

2. Heme O synthase, EC 2.5.1.-
   Farnesyl diphosphate + H2O + Protoheme → Heme O + Diphosphate  (cytosol)
   Genes: SEEE6426_RS39740

3. glutamate-1-semialdehyde aminotransferase, EC 5.4.3.8
   L-Glutamate 1-semialdehyde ⇌ 5-Amino-4-oxopentanoate  (cytosol)
   Genes: SEEE6426_RS32000

4. Porphobilinogen Synthase, EC 4.2.1.24
   2 5-Amino-4-oxopentanoate → 2 H2O + H+ + Porphobilinogen  (cytosol)
   Genes: SEEE6426_RS39400

5. Hydroxymethylbilane Synthase, EC 2.5.1.61, 4.3.1.8
   H2O + 4 Porphobilinogen → Hydroxymethylbilane + 4 Ammonium  (cytosol)
   Genes: SEEE6426_RS36625

6. Uroporphyrinogen-Iii Synthase, EC 4.2.1.75
   Hydroxymethylbilane → H2O + Uroporphyrinogen III  (cytosol)
   Genes: SEEE6426_RS36630

7. Uroporphyrinogen Decarboxylase (Uroporphyrinogen Iii), EC 4.1.1.37
   4 H+ + Uroporphyrinogen III → 4 CO2 + Coproporphyrinogen III  (cytosol)
   Genes: SEEE6426_RS36290

8. Coproporphyrinogen Oxidase (O2 Required), EC 1.3.3.3
   Coproporphyrinogen III + 2 H+ + O2 → 2 CO2 + 2 H2O + Protoporphyrinogen IX  (cytosol)
   Genes: SEEE6426_RS25940

9. uroporphyrinogen decarboxylase (uroporphyrinogen I), EC 4.1.1.37
   UroporphyrinogenI + 4 H+ → 4 CO2 + Coproporphyrinogen I  (cytosol)
   Genes: SEEE6426_RS36290

Subsystem: Heme synthesis